Glutamate metabolism in an organism or community that the file does not name
Subsystem of 644_or_mb1_mdr_rdr_dp_mb2_lib_bz_fix (JorgeAEP/JorgeEspejel_MasterThesis), a genome-scale metabolic model of an organism or community that the file does not name. It holds 6 reactions and 8 genes.
The model file names no subsystems; reactions are grouped by the subsystem or pathway that their identifiers have in BiGG, VMH, KEGG or MetaCyc, so a group may be only a fragment of its pathway.

1. Glutaminase (GLUNpp), EC 1.4.1.13, 1.4.7.1, 3.5.1.2, 3.5.1.38, 4.3.3.6, 6.3.4.2, 6.3.5.2, 6.3.5.4, 6.3.5.5
   L-Glutamine + H2O -> L-Glutamate + Ammonium  (periplasm)
   Genes: JMCDPC_01098 or JMCDPC_03144

2. Glutamine synthetase (GLNS), EC 6.3.1.2
   ATP + L-Glutamate + Ammonium -> ADP + L-Glutamine + H+ + Phosphate  (cytosol)
   Genes: JMCDPC_02309

3. Glutamate synthase  NADH2 (GLUSx), EC 1.4.1.14
   2-Oxoglutarate + L-Glutamine + H+ + NADH -> 2 L-Glutamate + NAD+  (cytosol)
   Genes: JMCDPC_01346 and JMCDPC_01347

4. Glutamate dehydrogenase  NAD (GLUDxi), EC 1.4.1.2, 1.4.1.3, 1.4.1.4
   L-Glutamate + H2O + NAD+ <-> 2-Oxoglutarate + H+ + NADH + Ammonium  (cytosol)
   Genes: JMCDPC_00570 or JMCDPC_02151

5. Glutamate dehydrogenase (NADP) (GLUDy), EC 1.4.1.13, 1.4.1.3, 1.4.1.4
   L-Glutamate + H2O + NADP+ <-> 2-Oxoglutarate + H+ + NADPH + Ammonium  (cytosol)
   Genes: JMCDPC_00570 or JMCDPC_02151

6. Glutamate synthase (NADPH) (GLUSy), EC 1.4.1.13
   2-Oxoglutarate + L-Glutamine + H+ + NADPH -> 2 L-Glutamate + NADP+  (cytosol)
   Genes: (JMCDPC_01346 and JMCDPC_01347) or (JMCDPC_01346 and JMCDPC_02747)

Genes: JMCDPC_02309, JMCDPC_00570, JMCDPC_02151, JMCDPC_01098, JMCDPC_03144, JMCDPC_01346, JMCDPC_01347, JMCDPC_02747